# Metabolic pathways - Sinorhizobium garamanticum (part 1 of 9)
KEGG pathway egi01100
Organism: Sinorhizobium garamanticum (Prokaryotes > Bacteria > Alphaproteobacteria > Sinorhizobium)
The steps and any description are KEGG's general ones. This genome's genes are matched to them by orthology.
Class: Pathway map

## Fatty acid biosynthesis, elongation (module M00083, complete in this genome)
(1) Acetyl-[acyl-carrier protein] + Malonyl-[acyl-carrier protein] <=> Acetoacetyl-[acp]. Acetyl-[acyl-carrier protein] + Malonyl-[acyl-carrier protein] <=> Acetoacetyl-[acp] + CO2 + Acyl-carrier protein (R04355, EC 2.3.1.179, 2.3.1.41). Catalysed by 3-oxoacyl-[acyl-carrier-protein] synthase I: fabB (PZN02_001001); 3-oxoacyl-[acyl-carrier-protein] synthase II: PZN02_003156, PZN02_003157, fabF (PZN02_003982), fabF (PZN02_004222).
(2) Acetoacetyl-[acp] <=> (3R)-3-Hydroxybutanoyl-[acyl-carrier protein]. (3R)-3-Hydroxybutanoyl-[acyl-carrier protein] + NADP+ <=> Acetoacetyl-[acp] + NADPH + H+ (R04533, EC 1.1.1.100). Catalysed by 3-oxoacyl-[acyl-carrier protein] reductase: PZN02_000857, PZN02_001521, fabG (PZN02_003984), PZN02_004540, PZN02_004714, fabG (PZN02_006260).
(3) (3R)-3-Hydroxybutanoyl-[acyl-carrier protein] <=> But-2-enoyl-[acyl-carrier protein]. (3R)-3-Hydroxybutanoyl-[acyl-carrier protein] <=> But-2-enoyl-[acyl-carrier protein] + H2O (R04428, EC 4.2.1.59). Catalysed by 3-hydroxyacyl-[acyl-carrier protein] dehydratase / trans-2-decenoyl-[acyl-carrier protein] isomerase: fabA (PZN02_001000); 3-hydroxyacyl-[acyl-carrier-protein] dehydratase: PZN02_003155, fabZ (PZN02_003612).
(4) But-2-enoyl-[acyl-carrier protein] <=> Butyryl-[acp]. Butyryl-[acp] + NAD+ <=> But-2-enoyl-[acyl-carrier protein] + NADH + H+ (R04429, EC 1.3.1.9). Catalysed by enoyl-[acyl-carrier protein] reductase I: fabI (PZN02_000299), fabI (PZN02_001002), fabI (PZN02_004609). Alternatively: Butyryl-[acp] + NADP+ <=> But-2-enoyl-[acyl-carrier protein] + NADPH + H+ (R04430, EC 1.3.1.10). Catalysed by enoyl-[acyl-carrier protein] reductase I: fabI.
(5) Butyryl-[acp] + Malonyl-[acyl-carrier protein] <=> 3-Oxohexanoyl-[acp]. Butyryl-[acp] + Malonyl-[acyl-carrier protein] <=> 3-Oxohexanoyl-[acp] + CO2 + Acyl-carrier protein (R04952, EC 2.3.1.179, 2.3.1.41). Catalysed by 3-oxoacyl-[acyl-carrier-protein] synthase I: fabB; 3-oxoacyl-[acyl-carrier-protein] synthase II: PZN02_003156, PZN02_003157, fabF.
(6) 3-Oxohexanoyl-[acp] <=> (3R)-3-Hydroxyhexanoyl-[acyl-carrier protein]. (3R)-3-Hydroxyhexanoyl-[acyl-carrier protein] + NADP+ <=> 3-Oxohexanoyl-[acp] + NADPH + H+ (R04953, EC 1.1.1.100). Catalysed by 3-oxoacyl-[acyl-carrier protein] reductase: PZN02_000857, PZN02_001521, fabG, PZN02_004540, PZN02_004714.
(7) (3R)-3-Hydroxyhexanoyl-[acyl-carrier protein] <=> trans-Hex-2-enoyl-[acp]. (3R)-3-Hydroxyhexanoyl-[acyl-carrier protein] <=> trans-Hex-2-enoyl-[acp] + H2O (R04954, EC 4.2.1.59). Catalysed by 3-hydroxyacyl-[acyl-carrier protein] dehydratase / trans-2-decenoyl-[acyl-carrier protein] isomerase: fabA; 3-hydroxyacyl-[acyl-carrier-protein] dehydratase: PZN02_003155, fabZ.
(8) trans-Hex-2-enoyl-[acp] <=> Hexanoyl-[acp]. Hexanoyl-[acp] + NAD+ <=> trans-Hex-2-enoyl-[acp] + NADH + H+ (R04955, EC 1.3.1.9). Catalysed by enoyl-[acyl-carrier protein] reductase I: fabI. Alternatively: Hexanoyl-[acp] + NADP+ <=> trans-Hex-2-enoyl-[acp] + NADPH + H+ (R04956, EC 1.3.1.10). Catalysed by enoyl-[acyl-carrier protein] reductase I: fabI.
(9) Hexanoyl-[acp] + Malonyl-[acyl-carrier protein] <=> 3-Oxooctanoyl-[acp]. Hexanoyl-[acp] + Malonyl-[acyl-carrier protein] <=> 3-Oxooctanoyl-[acp] + CO2 + Acyl-carrier protein (R04957, EC 2.3.1.179, 2.3.1.41). Catalysed by 3-oxoacyl-[acyl-carrier-protein] synthase I: fabB; 3-oxoacyl-[acyl-carrier-protein] synthase II: PZN02_003156, PZN02_003157, fabF.
(10) 3-Oxooctanoyl-[acp] <=> (3R)-3-Hydroxyoctanoyl-[acyl-carrier protein]. (3R)-3-Hydroxyoctanoyl-[acyl-carrier protein] + NADP+ <=> 3-Oxooctanoyl-[acp] + NADPH + H+ (R04536, EC 1.1.1.100). Catalysed by 3-oxoacyl-[acyl-carrier protein] reductase: PZN02_000857, PZN02_001521, fabG, PZN02_004540, PZN02_004714.
(11) (3R)-3-Hydroxyoctanoyl-[acyl-carrier protein] <=> trans-Oct-2-enoyl-[acp]. (3R)-3-Hydroxyoctanoyl-[acyl-carrier protein] <=> trans-Oct-2-enoyl-[acp] + H2O (R04537, EC 4.2.1.59). Catalysed by 3-hydroxyacyl-[acyl-carrier protein] dehydratase / trans-2-decenoyl-[acyl-carrier protein] isomerase: fabA; 3-hydroxyacyl-[acyl-carrier-protein] dehydratase: PZN02_003155, fabZ.
(12) trans-Oct-2-enoyl-[acp] <=> Octanoyl-[acp]. Octanoyl-[acp] + NAD+ <=> trans-Oct-2-enoyl-[acp] + NADH + H+ (R04958, EC 1.3.1.9). Catalysed by enoyl-[acyl-carrier protein] reductase I: fabI. Alternatively: Octanoyl-[acp] + NADP+ <=> trans-Oct-2-enoyl-[acp] + NADPH + H+ (R04959, EC 1.3.1.10). Catalysed by enoyl-[acyl-carrier protein] reductase I: fabI.
(13) Octanoyl-[acp] + Malonyl-[acyl-carrier protein] <=> 3-Oxodecanoyl-[acp]. Octanoyl-[acp] + Malonyl-[acyl-carrier protein] <=> 3-Oxodecanoyl-[acp] + CO2 + Acyl-carrier protein (R04960, EC 2.3.1.179, 2.3.1.41). Catalysed by 3-oxoacyl-[acyl-carrier-protein] synthase I: fabB; 3-oxoacyl-[acyl-carrier-protein] synthase II: PZN02_003156, PZN02_003157, fabF.
(14) 3-Oxodecanoyl-[acp] <=> (3R)-3-Hydroxydecanoyl-[acyl-carrier protein]. (3R)-3-Hydroxydecanoyl-[acyl-carrier protein] + NADP+ <=> 3-Oxodecanoyl-[acp] + NADPH (R04534, EC 1.1.1.100). Catalysed by 3-oxoacyl-[acyl-carrier protein] reductase: PZN02_000857, PZN02_001521, fabG, PZN02_004540, PZN02_004714.
(15) (3R)-3-Hydroxydecanoyl-[acyl-carrier protein] <=> trans-Dec-2-enoyl-[acp]. (3R)-3-Hydroxydecanoyl-[acyl-carrier protein] <=> trans-Dec-2-enoyl-[acp] + H2O (R04535, EC 4.2.1.59). Catalysed by 3-hydroxyacyl-[acyl-carrier protein] dehydratase / trans-2-decenoyl-[acyl-carrier protein] isomerase: fabA; 3-hydroxyacyl-[acyl-carrier-protein] dehydratase: PZN02_003155, fabZ.
(16) trans-Dec-2-enoyl-[acp] <=> Decanoyl-[acp]. Decanoyl-[acp] + NAD+ <=> trans-Dec-2-enoyl-[acp] + NADH + H+ (R04961, EC 1.3.1.9). Catalysed by enoyl-[acyl-carrier protein] reductase I: fabI. Alternatively: Decanoyl-[acp] + NADP+ <=> trans-Dec-2-enoyl-[acp] + NADPH + H+ (R04962, EC 1.3.1.10). Catalysed by enoyl-[acyl-carrier protein] reductase I: fabI.
(17) Decanoyl-[acp] + Malonyl-[acyl-carrier protein] <=> 3-Oxododecanoyl-[acp]. Decanoyl-[acp] + Malonyl-[acyl-carrier protein] <=> 3-Oxododecanoyl-[acp] + CO2 + Acyl-carrier protein (R04963, EC 2.3.1.179, 2.3.1.41). Catalysed by 3-oxoacyl-[acyl-carrier-protein] synthase I: fabB; 3-oxoacyl-[acyl-carrier-protein] synthase II: PZN02_003156, PZN02_003157, fabF.
(18) 3-Oxododecanoyl-[acp] <=> (3R)-3-Hydroxydodecanoyl-[acyl-carrier protein]. (3R)-3-Hydroxydodecanoyl-[acyl-carrier protein] + NADP+ <=> 3-Oxododecanoyl-[acp] + NADPH + H+ (R04964, EC 1.1.1.100). Catalysed by 3-oxoacyl-[acyl-carrier protein] reductase: PZN02_000857, PZN02_001521, fabG, PZN02_004540, PZN02_004714.
(19) (3R)-3-Hydroxydodecanoyl-[acyl-carrier protein] <=> trans-Dodec-2-enoyl-[acp]. (3R)-3-Hydroxydodecanoyl-[acyl-carrier protein] <=> trans-Dodec-2-enoyl-[acp] + H2O (R04965, EC 4.2.1.59). Catalysed by 3-hydroxyacyl-[acyl-carrier protein] dehydratase / trans-2-decenoyl-[acyl-carrier protein] isomerase: fabA; 3-hydroxyacyl-[acyl-carrier-protein] dehydratase: PZN02_003155, fabZ.
(20) trans-Dodec-2-enoyl-[acp] <=> Dodecanoyl-[acyl-carrier protein]. Dodecanoyl-[acyl-carrier protein] + NAD+ <=> trans-Dodec-2-enoyl-[acp] + NADH + H+ (R04724, EC 1.3.1.9). Catalysed by enoyl-[acyl-carrier protein] reductase I: fabI. Alternatively: Dodecanoyl-[acyl-carrier protein] + NADP+ <=> trans-Dodec-2-enoyl-[acp] + NADPH + H+ (R04725, EC 1.3.1.10). Catalysed by enoyl-[acyl-carrier protein] reductase I: fabI.
(21) Dodecanoyl-[acyl-carrier protein] + Malonyl-[acyl-carrier protein] <=> 3-Oxotetradecanoyl-[acp]. Dodecanoyl-[acyl-carrier protein] + Malonyl-[acyl-carrier protein] <=> 3-Oxotetradecanoyl-[acp] + CO2 + Acyl-carrier protein (R04726, EC 2.3.1.179, 2.3.1.41). Catalysed by 3-oxoacyl-[acyl-carrier-protein] synthase I: fabB; 3-oxoacyl-[acyl-carrier-protein] synthase II: PZN02_003156, PZN02_003157, fabF.
(22) 3-Oxotetradecanoyl-[acp] <=> (3R)-3-Hydroxytetradecanoyl-[acyl-carrier protein]. (3R)-3-Hydroxytetradecanoyl-[acyl-carrier protein] + NADP+ <=> 3-Oxotetradecanoyl-[acp] + NADPH + H+ (R04566, EC 1.1.1.100). Catalysed by 3-oxoacyl-[acyl-carrier protein] reductase: PZN02_000857, PZN02_001521, fabG, PZN02_004540, PZN02_004714.
(23) (3R)-3-Hydroxytetradecanoyl-[acyl-carrier protein] <=> trans-Tetradec-2-enoyl-[acp]. (3R)-3-Hydroxytetradecanoyl-[acyl-carrier protein] <=> trans-Tetradec-2-enoyl-[acp] + H2O (R04568, EC 4.2.1.59). Catalysed by 3-hydroxyacyl-[acyl-carrier protein] dehydratase / trans-2-decenoyl-[acyl-carrier protein] isomerase: fabA; 3-hydroxyacyl-[acyl-carrier-protein] dehydratase: PZN02_003155, fabZ.
(24) trans-Tetradec-2-enoyl-[acp] <=> Tetradecanoyl-[acp]. Tetradecanoyl-[acp] + NAD+ <=> trans-Tetradec-2-enoyl-[acp] + NADH + H+ (R04966, EC 1.3.1.9). Catalysed by enoyl-[acyl-carrier protein] reductase I: fabI. Alternatively: Tetradecanoyl-[acp] + NADP+ <=> trans-Tetradec-2-enoyl-[acp] + NADPH + H+ (R04967, EC 1.3.1.10). Catalysed by enoyl-[acyl-carrier protein] reductase I: fabI.
(25) Tetradecanoyl-[acp] + Malonyl-[acyl-carrier protein] <=> 3-Oxohexadecanoyl-[acp]. Tetradecanoyl-[acp] + Malonyl-[acyl-carrier protein] <=> 3-Oxohexadecanoyl-[acp] + CO2 + Acyl-carrier protein (R04968, EC 2.3.1.179, 2.3.1.41). Catalysed by 3-oxoacyl-[acyl-carrier-protein] synthase I: fabB; 3-oxoacyl-[acyl-carrier-protein] synthase II: PZN02_003156, PZN02_003157, fabF.
(26) 3-Oxohexadecanoyl-[acp] <=> (3R)-3-Hydroxypalmitoyl-[acyl-carrier protein]. (3R)-3-Hydroxypalmitoyl-[acyl-carrier protein] + NADP+ <=> 3-Oxohexadecanoyl-[acp] + NADPH + H+ (R04543, EC 1.1.1.100). Catalysed by 3-oxoacyl-[acyl-carrier protein] reductase: PZN02_000857, PZN02_001521, fabG, PZN02_004540, PZN02_004714.
(27) (3R)-3-Hydroxypalmitoyl-[acyl-carrier protein] <=> trans-Hexadec-2-enoyl-[acp]. (3R)-3-Hydroxypalmitoyl-[acyl-carrier protein] <=> trans-Hexadec-2-enoyl-[acp] + H2O (R04544, EC 4.2.1.59). Catalysed by 3-hydroxyacyl-[acyl-carrier protein] dehydratase / trans-2-decenoyl-[acyl-carrier protein] isomerase: fabA; 3-hydroxyacyl-[acyl-carrier-protein] dehydratase: PZN02_003155, fabZ.
(28) trans-Hexadec-2-enoyl-[acp] <=> Hexadecanoyl-[acp]. Hexadecanoyl-[acp] + NAD+ <=> trans-Hexadec-2-enoyl-[acp] + NADH + H+ (R04969, EC 1.3.1.9). Catalysed by enoyl-[acyl-carrier protein] reductase I: fabI. Alternatively: Hexadecanoyl-[acp] + NADP+ <=> trans-Hexadec-2-enoyl-[acp] + NADPH + H+ (R04970, EC 1.3.1.10). Catalysed by enoyl-[acyl-carrier protein] reductase I: fabI.

## Reductive pentose phosphate cycle (Calvin cycle) (module M00165, complete in this genome)
(1) CO2 + D-Ribulose 1,5-bisphosphate <=> 3-Phospho-D-glycerate. D-Ribulose 1,5-bisphosphate + CO2 + H2O <=> 2 3-Phospho-D-glycerate (R00024, EC 4.1.1.39). Catalysed by ribulose-bisphosphate carboxylase large chain: PZN02_004178; ribulose-bisphosphate carboxylase small chain: PZN02_004177.
(2) 3-Phospho-D-glycerate <=> 3-Phospho-D-glyceroyl phosphate. ATP + 3-Phospho-D-glycerate <=> ADP + 3-Phospho-D-glyceroyl phosphate (R01512, EC 2.7.2.3). Catalysed by phosphoglycerate kinase: PZN02_001796.
(3) 3-Phospho-D-glyceroyl phosphate <=> D-Glyceraldehyde 3-phosphate. D-Glyceraldehyde 3-phosphate + Orthophosphate + NAD+ <=> 3-Phospho-D-glyceroyl phosphate + NADH + H+ (R01061, EC 1.2.1.12). Catalysed by glyceraldehyde 3-phosphate dehydrogenase (phosphorylating): gap (PZN02_001798).
(4) D-Glyceraldehyde 3-phosphate <=> Glycerone phosphate (R01015, EC 5.3.1.1). Catalysed by triosephosphate isomerase (TIM): tpiA (PZN02_003677).
(5) D-Glyceraldehyde 3-phosphate + Glycerone phosphate <=> D-Fructose 1,6-bisphosphate. D-Fructose 1,6-bisphosphate <=> Glycerone phosphate + D-Glyceraldehyde 3-phosphate (R01068, EC 4.1.2.13). Catalysed by fructose-bisphosphate aldolase, class I: PZN02_001795, PZN02_004601; fructose-bisphosphate aldolase, class II: fba (PZN02_004059), fba (PZN02_004179).
(6) D-Fructose 1,6-bisphosphate <=> D-Fructose 6-phosphate. D-Fructose 1,6-bisphosphate + H2O <=> D-Fructose 6-phosphate + Orthophosphate (R00762, EC 3.1.3.11). Catalysed by fructose-1,6-bisphosphatase I: PZN02_004182.
(7) D-Fructose 6-phosphate + D-Glyceraldehyde 3-phosphate <=> D-Erythrose 4-phosphate + D-Xylulose 5-phosphate (R01067, EC 2.2.1.1). Catalysed by transketolase: tkt (PZN02_001799), tkt (PZN02_004180).
(8) D-Erythrose 4-phosphate + Glycerone phosphate <=> Sedoheptulose 1,7-bisphosphate. Sedoheptulose 1,7-bisphosphate <=> Glycerone phosphate + D-Erythrose 4-phosphate (R01829, EC 4.1.2.13). Catalysed by fructose-bisphosphate aldolase, class I: PZN02_001795, PZN02_004601; fructose-bisphosphate aldolase, class II: fba.
(9) From the product of step 7: D-Erythrose 4-phosphate + D-Fructose 6-phosphate <=> Sedoheptulose 7-phosphate + D-Glyceraldehyde 3-phosphate. Sedoheptulose 7-phosphate + D-Glyceraldehyde 3-phosphate <=> D-Erythrose 4-phosphate + D-Fructose 6-phosphate (R08575, EC 2.2.1.2). Catalysed by transaldolase: fsa (PZN02_001490).
(10) From the product of step 8: Sedoheptulose 1,7-bisphosphate <=> Sedoheptulose 7-phosphate. Reaction R01845. No gene is listed for this step.
(11) Sedoheptulose 7-phosphate + D-Glyceraldehyde 3-phosphate <=> D-Ribose 5-phosphate + D-Xylulose 5-phosphate (R01641, EC 2.2.1.1). Catalysed by transketolase: tkt.
(12) D-Ribose 5-phosphate <=> D-Ribulose 5-phosphate (R01056, EC 5.3.1.6). Catalysed by ribose 5-phosphate isomerase A: rpiA (PZN02_003251).
(13) From the product of step 11: D-Xylulose 5-phosphate <=> D-Ribulose 5-phosphate. D-Ribulose 5-phosphate <=> D-Xylulose 5-phosphate (R01529, EC 5.1.3.1). Catalysed by ribulose-phosphate 3-epimerase: rpe (PZN02_003345), rpe (PZN02_004175).
(14) D-Ribulose 5-phosphate <=> D-Ribulose 1,5-bisphosphate. ATP + D-Ribulose 5-phosphate <=> ADP + D-Ribulose 1,5-bisphosphate (R01523, EC 2.7.1.19). Catalysed by phosphoribulokinase: PZN02_004181.

## Tetrahydrofolate biosynthesis, GTP => THF (module M00126, complete in this genome)
(1) GTP <=> Formamidopyrimidine nucleoside triphosphate. GTP + H2O <=> Formamidopyrimidine nucleoside triphosphate (R00428, EC 3.5.4.16). Catalysed by GTP cyclohydrolase IA: folE (PZN02_001971), folE (PZN02_003696).
(2) Formamidopyrimidine nucleoside triphosphate <=> 2,5-Diaminopyrimidine nucleoside triphosphate. Formamidopyrimidine nucleoside triphosphate + H2O <=> 2,5-Diaminopyrimidine nucleoside triphosphate + Formate (R05046, EC 3.5.4.16). Catalysed by GTP cyclohydrolase IA: folE.
(3) 2,5-Diaminopyrimidine nucleoside triphosphate <=> 2,5-Diamino-6-(5'-triphosphoryl-3',4'-trihydroxy-2'-oxopentyl)-amino-4-oxopyrimidine (R05048, EC 3.5.4.16). Catalysed by GTP cyclohydrolase IA: folE.
(4) 2,5-Diamino-6-(5'-triphosphoryl-3',4'-trihydroxy-2'-oxopentyl)-amino-4-oxopyrimidine <=> 7,8-Dihydroneopterin 3'-triphosphate. 7,8-Dihydroneopterin 3'-triphosphate + H2O <=> 2,5-Diamino-6-(5'-triphosphoryl-3',4'-trihydroxy-2'-oxopentyl)-amino-4-oxopyrimidine (R04639, EC 3.5.4.16). Catalysed by GTP cyclohydrolase IA: folE.
(5) 7,8-Dihydroneopterin 3'-triphosphate <=> Dihydroneopterin phosphate. Reaction R04638. No gene is listed for this step.
(6) Dihydroneopterin phosphate <=> 7,8-Dihydroneopterin. Reaction R04621. No gene is listed for this step.
* Alternative to steps 5-6: 7,8-Dihydroneopterin 3'-triphosphate <=> 7,8-Dihydroneopterin. 7,8-Dihydroneopterin 3'-triphosphate + 3 H2O <=> 7,8-Dihydroneopterin + 3 Orthophosphate (R04620, EC 3.1.3.1). Catalysed by alkaline phosphatase D: PZN02_001448.
(7) 7,8-Dihydroneopterin <=> 6-(Hydroxymethyl)-7,8-dihydropterin. 7,8-Dihydroneopterin <=> Glycolaldehyde + 6-(Hydroxymethyl)-7,8-dihydropterin (R03504, EC 4.1.2.25). Catalysed by 7,8-dihydroneopterin aldolase/epimerase/oxygenase: folB (PZN02_003294).
(8) 6-(Hydroxymethyl)-7,8-dihydropterin <=> 6-Hydroxymethyl-7,8-dihydropterin diphosphate. ATP + 6-(Hydroxymethyl)-7,8-dihydropterin <=> AMP + 6-Hydroxymethyl-7,8-dihydropterin diphosphate (R03503, EC 2.7.6.3). Catalysed by 2-amino-4-hydroxy-6-hydroxymethyldihydropteridine diphosphokinase: folK (PZN02_003295).
(9) From the product of step 7: 6-(Hydroxymethyl)-7,8-dihydropterin <=> Dihydropteroate. 6-(Hydroxymethyl)-7,8-dihydropterin + 4-Aminobenzoate <=> Dihydropteroate + H2O (R03066, EC 2.5.1.15). Catalysed by dihydropteroate synthase: folP (PZN02_003293).
(10) From the product of step 8: 6-Hydroxymethyl-7,8-dihydropterin diphosphate <=> Dihydropteroate. 6-Hydroxymethyl-7,8-dihydropterin diphosphate + 4-Aminobenzoate <=> Diphosphate + Dihydropteroate (R03067, EC 2.5.1.15). Catalysed by dihydropteroate synthase: folP.
(11) Dihydropteroate <=> Dihydrofolate. ATP + Dihydropteroate + L-Glutamate <=> ADP + Orthophosphate + Dihydrofolate (R02237, EC 6.3.2.12, 6.3.2.17). Catalysed by dihydrofolate synthase / folylpolyglutamate synthase: PZN02_001217.
(12) Dihydrofolate <=> Tetrahydrofolate. Tetrahydrofolate + NAD+ <=> Dihydrofolate + NADH + H+ (R00936, EC 1.5.1.3). Catalysed by dihydrofolate reductase: PZN02_002568. Alternatively: Tetrahydrofolate + NADP+ <=> Dihydrofolate + NADPH + H+ (R00939, EC 1.5.1.3). Catalysed by dihydrofolate reductase: PZN02_002568.

## Pentose phosphate pathway (Pentose phosphate cycle) (module M00004, complete in this genome)
(1) beta-D-Glucose 6-phosphate <=> D-Glucono-1,5-lactone 6-phosphate. beta-D-Glucose 6-phosphate + NADP+ <=> D-Glucono-1,5-lactone 6-phosphate + NADPH + H+ (R02736, EC 1.1.1.363, 1.1.1.49). Catalysed by glucose-6-phosphate 1-dehydrogenase: zwf (PZN02_000532). Alternatively: beta-D-Glucose 6-phosphate + NAD+ <=> D-Glucono-1,5-lactone 6-phosphate + NADH + H+ (R10907, EC 1.1.1.363). Catalysed by glucose-6-phosphate 1-dehydrogenase: zwf.
(2) D-Glucono-1,5-lactone 6-phosphate <=> 6-Phospho-D-gluconate. D-Glucono-1,5-lactone 6-phosphate + H2O <=> 6-Phospho-D-gluconate (R02035, EC 3.1.1.31). Catalysed by 6-phosphogluconolactonase: pgl (PZN02_000533).
(3) 6-Phospho-D-gluconate <=> D-Ribulose 5-phosphate. 6-Phospho-D-gluconate + NADP+ <=> D-Ribulose 5-phosphate + CO2 + NADPH + H+ (R01528, EC 1.1.1.44). Catalysed by 6-phosphogluconate dehydrogenase: gndA (PZN02_003167). Alternatively: 6-Phospho-D-gluconate + NAD+ <=> D-Ribulose 5-phosphate + CO2 + NADH + H+ (R10221, EC 1.1.1.343). Catalysed by 6-phosphogluconate dehydrogenase: gndA.
(4) D-Ribulose 5-phosphate <=> D-Xylulose 5-phosphate. Reaction R01529 (rpe), as in step 13 of module M00165.
(5) From the product of step 3: D-Ribulose 5-phosphate <=> D-Ribose 5-phosphate. Reaction R01056 (rpiA), as in step 12 of module M00165.
(6) D-Ribose 5-phosphate + D-Xylulose 5-phosphate <=> Sedoheptulose 7-phosphate + D-Glyceraldehyde 3-phosphate. Reaction R01641 (tkt), as in step 11 of module M00165.
(7) Sedoheptulose 7-phosphate + D-Glyceraldehyde 3-phosphate <=> D-Erythrose 4-phosphate + D-Fructose 6-phosphate. Reaction R08575 (fsa), as in step 9 of module M00165.
(8) D-Erythrose 4-phosphate + D-Xylulose 5-phosphate <=> D-Fructose 6-phosphate + D-Glyceraldehyde 3-phosphate. Reaction R01067 (tkt), as in step 7 of module M00165.
(9) D-Fructose 6-phosphate <=> alpha-D-Glucose 6-phosphate. alpha-D-Glucose 6-phosphate <=> D-Fructose 6-phosphate (R13199, EC 5.3.1.9). Catalysed by glucose-6-phosphate isomerase: pgi (PZN02_000730).
(10) alpha-D-Glucose 6-phosphate <=> beta-D-Glucose 6-phosphate (R02739, EC 5.3.1.9). Catalysed by glucose-6-phosphate isomerase: pgi.

## Citrate cycle (TCA cycle, Krebs cycle) (module M00009, complete in this genome)
(1) Acetyl-CoA + Oxaloacetate <=> Citrate. Citrate + CoA <=> Acetyl-CoA + H2O + Oxaloacetate (R00351, EC 2.3.3.1). Catalysed by citrate synthase: PZN02_002686, gltA (PZN02_003608).
(2) Citrate <=> Isocitrate. Citrate <=> cis-Aconitate + H2O (R01325, EC 4.2.1.3). Catalysed by aconitate hydratase: acnA (PZN02_001361). Then: Isocitrate <=> cis-Aconitate + H2O (R01900, EC 4.2.1.3). Catalysed by aconitate hydratase: acnA. Alternatively: Citrate <=> Isocitrate (R01324, EC 4.2.1.3). Catalysed by aconitate hydratase: acnA.
(3) Isocitrate <=> 2-Oxoglutarate. Isocitrate + NADP+ <=> Oxalosuccinate + NADPH + H+ (R01899, EC 1.1.1.42). Catalysed by isocitrate dehydrogenase: PZN02_003312. Then: Oxalosuccinate <=> 2-Oxoglutarate + CO2 (R00268, EC 1.1.1.42). Catalysed by isocitrate dehydrogenase: PZN02_003312. Alternatively: Isocitrate + NADP+ <=> 2-Oxoglutarate + CO2 + NADPH + H+ (R00267, EC 1.1.1.42). Catalysed by isocitrate dehydrogenase: PZN02_003312.
(4) 2-Oxoglutarate + Enzyme N6-(lipoyl)lysine => [Dihydrolipoyllysine-residue succinyltransferase] S-succinyldihydrolipoyllysine. 2-Oxoglutarate + Thiamin diphosphate <=> 3-Carboxy-1-hydroxypropyl-ThPP + CO2 (R00621, EC 1.2.4.2). Catalysed by 2-oxoglutarate dehydrogenase E1 component: PZN02_001478. Then: 3-Carboxy-1-hydroxypropyl-ThPP + Enzyme N6-(lipoyl)lysine <=> [Dihydrolipoyllysine-residue succinyltransferase] S-succinyldihydrolipoyllysine + Thiamin diphosphate (R03316, EC 1.2.4.2). Catalysed by 2-oxoglutarate dehydrogenase E1 component: PZN02_001478. Alternatively: 2-Oxoglutarate + Enzyme N6-(lipoyl)lysine <=> [Dihydrolipoyllysine-residue succinyltransferase] S-succinyldihydrolipoyllysine + CO2 (R01700, EC 1.2.4.2). Catalysed by 2-oxoglutarate dehydrogenase E1 component: PZN02_001478.
(5) [Dihydrolipoyllysine-residue succinyltransferase] S-succinyldihydrolipoyllysine => Succinyl-CoA + Enzyme N6-(dihydrolipoyl)lysine. Succinyl-CoA + Enzyme N6-(dihydrolipoyl)lysine <=> CoA + [Dihydrolipoyllysine-residue succinyltransferase] S-succinyldihydrolipoyllysine (R02570, EC 2.3.1.61). Catalysed by 2-oxoglutarate dehydrogenase E2 component (dihydrolipoamide succinyltransferase): odhB (PZN02_001479).
(6) Enzyme N6-(dihydrolipoyl)lysine <=> Enzyme N6-(lipoyl)lysine. Enzyme N6-(dihydrolipoyl)lysine + NAD+ <=> Enzyme N6-(lipoyl)lysine + NADH + H+ (R07618, EC 1.8.1.4). Catalysed by dihydrolipoyl dehydrogenase: lpdA (PZN02_001485), lpdA (PZN02_001622), lpdA (PZN02_003665).
(7) Succinyl-CoA <=> Succinate. ATP + Succinate + CoA <=> ADP + Orthophosphate + Succinyl-CoA (R00405, EC 6.2.1.5). Catalysed by succinyl-CoA synthetase alpha subunit: sucD (PZN02_001477); succinyl-CoA synthetase beta subunit: sucC (PZN02_001476).
(8) Succinate <=> Fumarate. Quinone + Succinate <=> Hydroquinone + Fumarate (R02164, EC 1.3.5.1). Catalysed by succinate dehydrogenase flavoprotein subunit: sdhA (PZN02_001469); succinate dehydrogenase iron-sulfur subunit: PZN02_001471; succinate dehydrogenase cytochrome b subunit: sdhC (PZN02_001467); succinate dehydrogenase membrane anchor subunit: sdhD (PZN02_001468).
(9) Fumarate <=> (S)-Malate. (S)-Malate <=> Fumarate + H2O (R01082, EC 4.2.1.2). Catalysed by fumarate hydratase, class II: fumC (PZN02_003248), PZN02_006131.
(10) (S)-Malate <=> Oxaloacetate. (S)-Malate + NAD+ <=> Oxaloacetate + NADH + H+ (R00342, EC 1.1.1.37). Catalysed by malate dehydrogenase: mdh (PZN02_001475).

## Valine/isoleucine biosynthesis, pyruvate => valine / 2-oxobutanoate => isoleucine (module M00019, complete in this genome)
(1) Pyruvate <=> (S)-2-Acetolactate. (S)-2-Acetolactate + CO2 <=> 2 Pyruvate (R00226, EC 2.2.1.6). Catalysed by acetolactate synthase I/II/III large subunit: PZN02_000651, PZN02_002478, PZN02_002590; acetolactate synthase I/III small subunit: ilvN (PZN02_002591).
(2) (S)-2-Acetolactate <=> 3-Hydroxy-3-methyl-2-oxobutanoic acid (R05071, EC 1.1.1.86). Catalysed by ketol-acid reductoisomerase: ilvC (PZN02_002652).
(3) 3-Hydroxy-3-methyl-2-oxobutanoic acid => (R)-2,3-Dihydroxy-3-methylbutanoate. (R)-2,3-Dihydroxy-3-methylbutanoate + NADP+ <=> 3-Hydroxy-3-methyl-2-oxobutanoic acid + NADPH + H+ (R04440, EC 1.1.1.86). Catalysed by ketol-acid reductoisomerase: ilvC.
* Alternative to steps 2-3: (S)-2-Acetolactate => (R)-2,3-Dihydroxy-3-methylbutanoate. (R)-2,3-Dihydroxy-3-methylbutanoate + NADP+ <=> (S)-2-Acetolactate + NADPH + H+ (R04439, EC 1.1.1.86). Catalysed by ketol-acid reductoisomerase: ilvC.
(4) (R)-2,3-Dihydroxy-3-methylbutanoate <=> 3-Methyl-2-oxobutanoic acid. (R)-2,3-Dihydroxy-3-methylbutanoate <=> 3-Methyl-2-oxobutanoic acid + H2O (R04441, EC 4.2.1.9). Catalysed by dihydroxy-acid dehydratase: ilvD (PZN02_001728).
(5) 3-Methyl-2-oxobutanoic acid <=> L-Valine. L-Valine + 2-Oxoglutarate <=> 3-Methyl-2-oxobutanoic acid + L-Glutamate (R01214, EC 2.6.1.42). Catalysed by branched-chain amino acid aminotransferase: PZN02_000155, PZN02_002365.
(6) New starting compound: 2-Oxobutanoate <=> (S)-2-Aceto-2-hydroxybutanoate. Pyruvate + 2-Oxobutanoate <=> (S)-2-Aceto-2-hydroxybutanoate + CO2 (R08648, EC 2.2.1.6). Catalysed by acetolactate synthase I/II/III large subunit: PZN02_000651, PZN02_002478, PZN02_002590; acetolactate synthase I/III small subunit: ilvN.
(7) (S)-2-Aceto-2-hydroxybutanoate <=> (R)-3-Hydroxy-3-methyl-2-oxopentanoate (R05069, EC 1.1.1.86). Catalysed by ketol-acid reductoisomerase: ilvC.
(8) (R)-3-Hydroxy-3-methyl-2-oxopentanoate => (R)-2,3-Dihydroxy-3-methylpentanoate. (R)-2,3-Dihydroxy-3-methylpentanoate + NADP+ <=> (R)-3-Hydroxy-3-methyl-2-oxopentanoate + NADPH + H+ (R05068, EC 1.1.1.86). Catalysed by ketol-acid reductoisomerase: ilvC.
(9) (R)-2,3-Dihydroxy-3-methylpentanoate <=> (S)-3-Methyl-2-oxopentanoic acid. (R)-2,3-Dihydroxy-3-methylpentanoate <=> (S)-3-Methyl-2-oxopentanoic acid + H2O (R05070, EC 4.2.1.9). Catalysed by dihydroxy-acid dehydratase: ilvD.
(10) (S)-3-Methyl-2-oxopentanoic acid <=> L-Isoleucine. L-Isoleucine + 2-Oxoglutarate <=> (S)-3-Methyl-2-oxopentanoic acid + L-Glutamate (R02199, EC 2.6.1.42). Catalysed by branched-chain amino acid aminotransferase: PZN02_000155, PZN02_002365.

## De novo purine biosynthesis, PRPP + glutamine => IMP (module M00048, complete in this genome)
(1) 5-Phospho-alpha-D-ribose 1-diphosphate + L-Glutamine <=> 5-Phosphoribosylamine. 5-Phosphoribosylamine + Diphosphate + L-Glutamate <=> L-Glutamine + 5-Phospho-alpha-D-ribose 1-diphosphate + H2O (R01072, EC 2.4.2.14). Catalysed by amidophosphoribosyltransferase: purF (PZN02_000003).
(2) 5-Phosphoribosylamine <=> 5'-Phosphoribosylglycinamide. ATP + 5-Phosphoribosylamine + Glycine <=> ADP + Orthophosphate + 5'-Phosphoribosylglycinamide (R04144, EC 6.3.4.13). Catalysed by phosphoribosylamine---glycine ligase: purD (PZN02_000341).
(3) 5'-Phosphoribosylglycinamide <=> 5'-Phosphoribosyl-N-formylglycinamide. 10-Formyltetrahydrofolate + 5'-Phosphoribosylglycinamide <=> Tetrahydrofolate + 5'-Phosphoribosyl-N-formylglycinamide (R04325, EC 2.1.2.2). Catalysed by phosphoribosylglycinamide formyltransferase 1: purN (PZN02_003944).
(4) 5'-Phosphoribosyl-N-formylglycinamide <=> 2-(Formamido)-N1-(5'-phosphoribosyl)acetamidine. ATP + 5'-Phosphoribosyl-N-formylglycinamide + L-Glutamine + H2O <=> ADP + Orthophosphate + 2-(Formamido)-N1-(5'-phosphoribosyl)acetamidine + L-Glutamate (R04463, EC 6.3.5.3). Catalysed by phosphoribosylformylglycinamidine synthase subunit PurS: purS (PZN02_003335); phosphoribosylformylglycinamidine synthase subunit PurQ / glutaminase: purQ (PZN02_003334); phosphoribosylformylglycinamidine synthase subunit PurL: purL (PZN02_003328).
(5) 2-(Formamido)-N1-(5'-phosphoribosyl)acetamidine <=> Aminoimidazole ribotide. ATP + 2-(Formamido)-N1-(5'-phosphoribosyl)acetamidine <=> ADP + Orthophosphate + Aminoimidazole ribotide (R04208, EC 6.3.3.1). Catalysed by phosphoribosylformylglycinamidine cyclo-ligase: purM (PZN02_003943).
(6) Aminoimidazole ribotide <=> 5-Carboxyamino-1-(5-phospho-D-ribosyl)imidazole. ATP + Aminoimidazole ribotide + HCO3- <=> ADP + Orthophosphate + 5-Carboxyamino-1-(5-phospho-D-ribosyl)imidazole (R07404, EC 6.3.4.18). Catalysed by 5-(carboxyamino)imidazole ribonucleotide synthase: PZN02_001774.
(7) 5-Carboxyamino-1-(5-phospho-D-ribosyl)imidazole <=> 1-(5-Phospho-D-ribosyl)-5-amino-4-imidazolecarboxylate (R07405, EC 5.4.99.18). Catalysed by 5-(carboxyamino)imidazole ribonucleotide mutase: purE (PZN02_001775).
(8) 1-(5-Phospho-D-ribosyl)-5-amino-4-imidazolecarboxylate <=> 1-(5'-Phosphoribosyl)-5-amino-4-(N-succinocarboxamide)-imidazole. ATP + 1-(5-Phospho-D-ribosyl)-5-amino-4-imidazolecarboxylate + L-Aspartate <=> ADP + Orthophosphate + 1-(5'-Phosphoribosyl)-5-amino-4-(N-succinocarboxamide)-imidazole (R04591, EC 6.3.2.6). Catalysed by phosphoribosylaminoimidazole-succinocarboxamide synthase: PZN02_003336.
(9) 1-(5'-Phosphoribosyl)-5-amino-4-(N-succinocarboxamide)-imidazole <=> 1-(5'-Phosphoribosyl)-5-amino-4-imidazolecarboxamide. 1-(5'-Phosphoribosyl)-5-amino-4-(N-succinocarboxamide)-imidazole <=> Fumarate + 1-(5'-Phosphoribosyl)-5-amino-4-imidazolecarboxamide (R04559, EC 4.3.2.2). Catalysed by adenylosuccinate lyase: purB (PZN02_003342).
(10) 1-(5'-Phosphoribosyl)-5-amino-4-imidazolecarboxamide <=> 1-(5'-Phosphoribosyl)-5-formamido-4-imidazolecarboxamide. 10-Formyltetrahydrofolate + 1-(5'-Phosphoribosyl)-5-amino-4-imidazolecarboxamide <=> Tetrahydrofolate + 1-(5'-Phosphoribosyl)-5-formamido-4-imidazolecarboxamide (R04560, EC 2.1.2.3). Catalysed by phosphoribosylaminoimidazolecarboxamide formyltransferase / IMP cyclohydrolase: purH (PZN02_001271).
(11) 1-(5'-Phosphoribosyl)-5-formamido-4-imidazolecarboxamide <=> IMP. IMP + H2O <=> 1-(5'-Phosphoribosyl)-5-formamido-4-imidazolecarboxamide (R01127, EC 3.5.4.10). Catalysed by phosphoribosylaminoimidazolecarboxamide formyltransferase / IMP cyclohydrolase: purH.

## Cobalamin biosynthesis, aerobic, uroporphyrinogen III => precorrin 2 => cobyrinate a,c-diamide (module M00925, complete in this genome)
(1) Uroporphyrinogen III <=> Precorrin 2. 2 S-Adenosyl-L-methionine + Uroporphyrinogen III <=> 2 S-Adenosyl-L-homocysteine + Precorrin 2 (R03194, EC 2.1.1.107). Catalysed by uroporphyrin-III C-methyltransferase / precorrin-2 dehydrogenase / sirohydrochlorin ferrochelatase: cysG (PZN02_003647), PZN02_005173; uroporphyrin-III C-methyltransferase: cobA (PZN02_003149).
(2) Precorrin 2 <=> Precorrin 3A. S-Adenosyl-L-methionine + Precorrin 2 <=> S-Adenosyl-L-homocysteine + Precorrin 3A + H+ (R03948, EC 2.1.1.130). Catalysed by precorrin-2/cobalt-factor-2 C20-methyltransferase: PZN02_001636.
(3) Precorrin 3A <=> Precorrin 3B. Precorrin 3A + Oxygen + NADH + H+ <=> Precorrin 3B + NAD+ + H2O (R05217, EC 1.14.13.83). Catalysed by precorrin-3B synthase: cobG (PZN02_001634).
(4) Precorrin 3B <=> Precorrin 4. S-Adenosyl-L-methionine + Precorrin 3B <=> S-Adenosyl-L-homocysteine + Precorrin 4 (R05180, EC 2.1.1.131). Catalysed by precorrin-3B C17-methyltransferase / cobalt-factor III methyltransferase: PZN02_001637.
(5) Precorrin 4 <=> Precorrin 5. S-Adenosyl-L-methionine + Precorrin 4 <=> S-Adenosyl-L-homocysteine + Precorrin 5 (R05181, EC 2.1.1.133). Catalysed by precorrin-4/cobalt-precorrin-4 C11-methyltransferase: cobM (PZN02_001640).
(6) Precorrin 5 <=> Precorrin 6X. Precorrin 6X + Acetate + S-Adenosyl-L-homocysteine <=> Precorrin 5 + S-Adenosyl-L-methionine + H2O (R05219, EC 2.1.1.152). Catalysed by precorrin-6A synthase: cobF (PZN02_001633).
(7) Precorrin 6X <=> Precorrin 6Y. Precorrin 6Y + NADP+ <=> Precorrin 6X + NADPH + H+ (R05150, EC 1.3.1.54). Catalysed by precorrin-6A/cobalt-precorrin-6A reductase: PZN02_001638.
(8) Precorrin 6Y <=> Precorrin 8X. 2 S-Adenosyl-L-methionine + Precorrin 6Y <=> 2 S-Adenosyl-L-homocysteine + Precorrin 8X + CO2 (R05149, EC 2.1.1.132). Catalysed by precorrin-6B C5,15-methyltransferase / cobalt-precorrin-6B C5,C15-methyltransferase: cbiE (PZN02_001639).
(9) Precorrin 8X <=> Hydrogenobyrinate (R05177, EC 5.4.99.61). Catalysed by precorrin-8X/cobalt-precorrin-8 methylmutase: PZN02_001635.
(10) Hydrogenobyrinate <=> Hydrogenobyrinate a,c diamide. Hydrogenobyrinate + 2 L-Glutamine + 2 ATP + 2 H2O <=> Hydrogenobyrinate a,c diamide + 2 Orthophosphate + 2 L-Glutamate + 2 ADP (R05224, EC 6.3.5.9). Catalysed by cobyrinic acid a,c-diamide synthase: PZN02_003150.
